A KEGG organism pathway
Organism: Rhizobium gallicum bv. gallicum (Prokaryotes > Bacteria > Alphaproteobacteria > Rhizobium) (part 5 of 9)
Derived from the reference map by orthology, which does not show that the pathway is active here.

## Reaction sequence 75
7) Fumarate <=> (S)-Malate. Reaction R01082 (fumA, fumC), as in step 9 of reaction sequence 4.
8) (S)-Malate <=> Oxaloacetate. Reaction R00342 (mdh), as in step 10 of reaction sequence 4.

## Reaction sequence 76 (genes listed for only part of it)
1) L-Histidine <=> Urocanate. L-Histidine <=> Urocanate + Ammonia (R01168, EC 4.3.1.3). Catalysed by histidine ammonia-lyase: RGR602_CH00375, hutH (RGR602_PC01206).
2) Urocanate <=> 4-Imidazolone-5-propanoate. 4-Imidazolone-5-propanoate <=> Urocanate + H2O (R02914, EC 4.2.1.49). Catalysed by urocanate hydratase: hutU-1 (RGR602_CH00370), hutU-2 (RGR602_PC01207).
3) 4-Imidazolone-5-propanoate <=> N-Formimino-L-glutamate. 4-Imidazolone-5-propanoate + H2O <=> N-Formimino-L-glutamate (R02288, EC 3.5.2.7). Catalysed by imidazolonepropionase: hutI (RGR602_PC01205).
4) N-Formimino-L-glutamate <=> N-Formyl-L-glutamate. N-Formimino-L-glutamate + H2O <=> N-Formyl-L-glutamate + Ammonia (R02286, EC 3.5.3.13). Catalysed by formimidoylglutamate deiminase: hutF (RGR602_PC01204).
5) N-Formyl-L-glutamate <=> L-Glutamate. Reaction R00525. No gene is listed for this step.

## Reaction sequence 77
1) Sulfate <=> Adenylyl sulfate. ATP + Sulfate <=> Diphosphate + Adenylyl sulfate (R00529, EC 2.7.7.4). Catalysed by bifunctional enzyme CysN/CysC: nodQ (RGR602_PB00224); sulfate adenylyltransferase subunit 1: cysN (RGR602_CH01053); sulfate adenylyltransferase subunit 2: cysD (RGR602_CH01054), nodP (RGR602_PB00223).
2) Adenylyl sulfate <=> 3'-Phosphoadenylyl sulfate. ATP + Adenylyl sulfate <=> ADP + 3'-Phosphoadenylyl sulfate (R00509, EC 2.7.1.25). Catalysed by bifunctional enzyme CysN/CysC: nodQ.
3) 3'-Phosphoadenylyl sulfate <=> Sulfite. Thioredoxin + 3'-Phosphoadenylyl sulfate <=> Thioredoxin disulfide + Sulfite + Adenosine 3',5'-bisphosphate (R02021, EC 1.8.4.8). Catalysed by phosphoadenosine phosphosulfate reductase: cysH (RGR602_CH01055).
4) Sulfite <=> Hydrogen sulfide. Hydrogen sulfide + 3 NADP+ + 3 H2O <=> Sulfite + 3 NADPH + 3 H+ (R00858, EC 1.8.1.2). Catalysed by sulfite reductase (NADPH) hemoprotein beta-component: RGR602_CH01852.

## Reaction sequence 78 (genes listed for only part of it)
1) Xanthine <=> Urate. Reaction R02103 (yagR, RGR602_PC00635, RGR602_PC02396, yagS, RGR602_PC00634, RGR602_PC02397, xdhA, xdhB, yagT, RGR602_PC00633, RGR602_PC02398), as in step 7 of reaction sequence 22.
2) Urate <=> 5-Hydroxyisourate. Reaction R02106 or R09514. No gene is listed for this step.
3) 5-Hydroxyisourate <=> 5-Hydroxy-2-oxo-4-ureido-2,5-dihydro-1H-imidazole-5-carboxylate. 5-Hydroxyisourate + H2O <=> 5-Hydroxy-2-oxo-4-ureido-2,5-dihydro-1H-imidazole-5-carboxylate (R06601, EC 3.5.2.17). Catalysed by 5-hydroxyisourate hydrolase: RGR602_CH02768.
4) 5-Hydroxy-2-oxo-4-ureido-2,5-dihydro-1H-imidazole-5-carboxylate <=> (S)-Allantoin. Reaction R06604. No gene is listed for this step.
5) (S)-Allantoin <=> Allantoate. (S)-Allantoin + H2O <=> Allantoate (R02425, EC 3.5.2.5). Catalysed by allantoinase: RGR602_CH00374; allantoinase: RGR602_CH02774.
6) Allantoate <=> Urea. Allantoate + H2O <=> (S)-Ureidoglycolate + Urea (R02422, EC 3.5.3.4). Catalysed by allantoicase: alc (RGR602_CH02772).

## Reaction sequence 79
1) L-Ornithine <=> L-Glutamate 5-semialdehyde. L-Ornithine + 2-Oxoglutarate <=> L-Glutamate 5-semialdehyde + L-Glutamate (R00667, EC 2.6.1.13). Catalysed by ornithine--oxo-acid transaminase: rocD (RGR602_CH03775).
2) L-Glutamate 5-semialdehyde <=> (S)-1-Pyrroline-5-carboxylate. L-Glutamate 5-semialdehyde <=> (S)-1-Pyrroline-5-carboxylate + H2O (R03314). Non-enzymatic.
3) (S)-1-Pyrroline-5-carboxylate <=> L-Proline. L-Proline + NAD+ <=> (S)-1-Pyrroline-5-carboxylate + NADH + H+ (R01248, EC 1.5.1.2). Catalysed by pyrroline-5-carboxylate reductase: proC. Alternatively: Reaction R01251 (proC), as in step 4 of reaction sequence 43.
4) L-Proline <=> (S)-1-Pyrroline-5-carboxylate. Reaction R01253 (putA), as in step 1 of reaction sequence 56.

## Reaction sequence 80
1) Chorismate <=> Prephenate (R01715, EC 5.4.99.5). Catalysed by chorismate mutase: RGR602_CH03874.
2) Prephenate <=> Phenylpyruvate. Prephenate <=> Phenylpyruvate + H2O + CO2 (R01373, EC 4.2.1.51, 4.2.1.91). Catalysed by cyclohexadienyl dehydratase: RGR602_PC00587; prephenate dehydratase: RGR602_CH00122.
3) Phenylpyruvate <=> L-Phenylalanine. L-Phenylalanine + 2-Oxoglutarate <=> Phenylpyruvate + L-Glutamate (R00694, EC 2.6.1.1, 2.6.1.9). Catalysed by aspartate aminotransferase: aatA-1, aatB, aatA-2; histidinol-phosphate aminotransferase: hisC-1, hisC-2, hisC-3.

## Reaction sequence 81 (genes listed for only part of it)
1) L-Glutamate <=> 4-Aminobutanoate. Reaction R00261. No gene is listed for this step.
2) 4-Aminobutanoate <=> Succinate semialdehyde. 4-Aminobutanoate + 2-Oxoglutarate <=> Succinate semialdehyde + L-Glutamate (R01648, EC 2.6.1.19). Catalysed by 4-aminobutyrate aminotransferase: gabT (RGR602_CH00101).
3) Succinate semialdehyde <=> Succinate. Succinate semialdehyde + NAD+ + H2O <=> Succinate + NADH + H+ (R00713, EC 1.2.1.16). Catalysed by succinate-semialdehyde dehydrogenase / glutarate-semialdehyde dehydrogenase: gabD-1 (RGR602_CH00100), gabD-2 (RGR602_CH00654), RGR602_CH00661, RGR602_PA00050, gabD-3 (RGR602_PA00114), gabD-4 (RGR602_PB00464). Alternatively: Succinate semialdehyde + NADP+ + H2O <=> Succinate + NADPH + H+ (R00714, EC 1.2.1.16, 1.2.1.79). Catalysed by succinate-semialdehyde dehydrogenase / glutarate-semialdehyde dehydrogenase: gabD-1, gabD-2, RGR602_CH00661, RGR602_PA00050, gabD-3, gabD-4.

## Reaction sequence 82 (genes listed for only part of it)
1) Putrescine <=> gamma-L-Glutamylputrescine. Reaction R07414. No gene is listed for this step.
2) gamma-L-Glutamylputrescine <=> gamma-Glutamyl-gamma-aminobutyraldehyde. gamma-L-Glutamylputrescine + H2O + Oxygen <=> gamma-Glutamyl-gamma-aminobutyraldehyde + Ammonia + Hydrogen peroxide (R07415, EC 1.4.3.-). Catalysed by gamma-glutamylputrescine oxidase: ordL (RGR602_CH00763).
3) gamma-Glutamyl-gamma-aminobutyraldehyde <=> 4-(L-gamma-Glutamylamino)butanoate. gamma-Glutamyl-gamma-aminobutyraldehyde + NAD+ + H2O <=> 4-(L-gamma-Glutamylamino)butanoate + NADH + H+ (R07417, EC 1.2.1.99). Catalysed by 4-(gamma-glutamylamino)butanal dehydrogenase: RGR602_PC01661. Alternatively: gamma-Glutamyl-gamma-aminobutyraldehyde + NADP+ + H2O <=> 4-(L-gamma-Glutamylamino)butanoate + NADPH + H+ (R07418, EC 1.2.1.99). Catalysed by 4-(gamma-glutamylamino)butanal dehydrogenase: RGR602_PC01661.
4) 4-(L-gamma-Glutamylamino)butanoate <=> 4-Aminobutanoate. Reaction R07419. No gene is listed for this step.

## Reaction sequence 83 (genes listed for only part of it)
1) D-Ribulose 5-phosphate <=> D-Arabinose 5-phosphate. D-Arabinose 5-phosphate <=> D-Ribulose 5-phosphate (R01530, EC 5.3.1.13). Catalysed by arabinose-5-phosphate isomerase: RGR602_CH03456.
2) D-Arabinose 5-phosphate <=> 3-Deoxy-D-manno-octulosonate 8-phosphate. 3-Deoxy-D-manno-octulosonate 8-phosphate + Orthophosphate <=> Phosphoenolpyruvate + D-Arabinose 5-phosphate + H2O (R03254, EC 2.5.1.55). Catalysed by 2-dehydro-3-deoxyphosphooctonate aldolase (KDO 8-P synthase): kdsA (RGR602_CH01823).
3) 3-Deoxy-D-manno-octulosonate 8-phosphate <=> 3-Deoxy-D-manno-octulosonate. Reaction R03350. No gene is listed for this step.
4) 3-Deoxy-D-manno-octulosonate <=> CMP-3-deoxy-D-manno-octulosonate. CTP + 3-Deoxy-D-manno-octulosonate <=> Diphosphate + CMP-3-deoxy-D-manno-octulosonate (R03351, EC 2.7.7.38). Catalysed by 3-deoxy-manno-octulosonate cytidylyltransferase (CMP-KDO synthetase): kdsB (RGR602_CH00121).

## Reaction sequence 84 (genes listed for only part of it)
1) Pyruvate <=> (R)-2-Methylmalate. Reaction R07399. No gene is listed for this step.
2) (R)-2-Methylmalate <=> 2-Methylmaleate. (R)-2-Methylmalate <=> 2-Methylmaleate + H2O (R03896, EC 4.2.1.35). Catalysed by 3-isopropylmalate/(R)-2-methylmalate dehydratase large subunit: leuC; 3-isopropylmalate/(R)-2-methylmalate dehydratase small subunit: leuD.
3) 2-Methylmaleate <=> D-erythro-3-Methylmalate. 2-Methylmaleate + H2O <=> D-erythro-3-Methylmalate (R03898, EC 4.2.1.35). Catalysed by 3-isopropylmalate/(R)-2-methylmalate dehydratase large subunit: leuC; 3-isopropylmalate/(R)-2-methylmalate dehydratase small subunit: leuD.
4) D-erythro-3-Methylmalate <=> 2-Oxobutanoate. 2-Oxobutanoate + CO2 + NADH + H+ <=> D-erythro-3-Methylmalate + NAD+ (R00994, EC 1.1.1.85). Catalysed by 3-isopropylmalate dehydrogenase: leuB-1, leuB-2.

## Reaction sequence 85 (genes listed for only part of it)
1) D-Glyceraldehyde 3-phosphate <=> (5-Formylfuran-3-yl)methyl phosphate. (5-Formylfuran-3-yl)methyl phosphate + Orthophosphate + 2 H2O <=> 2 D-Glyceraldehyde 3-phosphate (R10935, EC 4.2.3.153). Catalysed by (5-formylfuran-3-yl)methyl phosphate synthase: RGR602_PC01578.
2) (5-Formylfuran-3-yl)methyl phosphate <=> [5-(Aminomethyl)furan-3-yl]methyl phosphate. Reaction R11038. No gene is listed for this step.
3) [5-(Aminomethyl)furan-3-yl]methyl phosphate <=> [5-(Aminomethyl)furan-3-yl]methyl diphosphate. [5-(Aminomethyl)furan-3-yl]methyl phosphate + ATP <=> [5-(Aminomethyl)furan-3-yl]methyl diphosphate + ADP (R11039, EC 2.7.4.31). Catalysed by 5-(aminomethyl)-3-furanmethanol phosphate kinase: RGR602_PC01577.
4) New starting compound: L-Tyrosine <=> Tyramine. Reaction R00736. No gene is listed for this step.
5) Tyramine <=> gamma-Glutamyltyramine. Reaction R10902. No gene is listed for this step.
6) [5-(Aminomethyl)furan-3-yl]methyl diphosphate + gamma-Glutamyltyramine <=> (4-{4-[2-(gamma-L-Glutamylamino)ethyl]phenoxymethyl}furan-2-yl)methanamine. [5-(Aminomethyl)furan-3-yl]methyl diphosphate + gamma-Glutamyltyramine <=> (4-{4-[2-(gamma-L-Glutamylamino)ethyl]phenoxymethyl}furan-2-yl)methanamine + Diphosphate (R11040, EC 2.5.1.131). Catalysed by (4-(4-[2-(gamma-L-glutamylamino)ethyl]phenoxymethyl)furan-2-yl)methanamine synthase: RGR602_PC01573.

## Reaction sequence 86 (genes listed for only part of it)
1) 5-(2-Hydroxyethyl)-4-methylthiazole <=> 4-Methyl-5-(2-phosphooxyethyl)thiazole. Reaction R04448. No gene is listed for this step.
2) New starting compound: 4-Amino-5-hydroxymethyl-2-methylpyrimidine <=> 4-Amino-2-methyl-5-(phosphooxymethyl)pyrimidine. ATP + 4-Amino-5-hydroxymethyl-2-methylpyrimidine <=> ADP + 4-Amino-2-methyl-5-(phosphooxymethyl)pyrimidine (R03471, EC 2.7.1.49). Catalysed by hydroxymethylpyrimidine/phosphomethylpyrimidine kinase: thiD.
3) 4-Amino-2-methyl-5-(phosphooxymethyl)pyrimidine <=> 4-Amino-5-hydroxymethyl-2-methylpyrimidine diphosphate. Reaction R04509 (thiD), as in step 7 of reaction sequence 74.
4) 4-Amino-5-hydroxymethyl-2-methylpyrimidine diphosphate + 4-Methyl-5-(2-phosphooxyethyl)thiazole <=> Thiamin monophosphate. 4-Amino-5-hydroxymethyl-2-methylpyrimidine diphosphate + 4-Methyl-5-(2-phosphooxyethyl)thiazole <=> Diphosphate + Thiamin monophosphate (R03223, EC 2.5.1.3). Catalysed by thiamine-phosphate pyrophosphorylase: RGR602_CH03420, thiE.

## Reaction sequence 87 (genes listed for only part of it)
1) D-Fructose 6-phosphate <=> D-Mannose 6-phosphate. Reaction R00772. No gene is listed for this step.
2) D-Mannose 6-phosphate <=> D-Mannose 1-phosphate (R01818, EC 5.4.2.8). Catalysed by phosphomannomutase: noeK (RGR602_CH02980).
3) D-Mannose 1-phosphate <=> GDP-mannose. GTP + D-Mannose 1-phosphate <=> Diphosphate + GDP-mannose (R00885, EC 2.7.7.13). Catalysed by mannose-1-phosphate guanylyltransferase: RGR602_CH02981.
4) GDP-mannose <=> GDP-4-dehydro-6-deoxy-D-mannose. Reaction R00888. No gene is listed for this step.
5) GDP-4-dehydro-6-deoxy-D-mannose <=> GDP-4-amino-4,6-dideoxy-alpha-D-mannose. GDP-4-amino-4,6-dideoxy-alpha-D-mannose + 2-Oxoglutarate <=> GDP-4-dehydro-6-deoxy-D-mannose + L-Glutamate (R10460, EC 2.6.1.102). Catalysed by perosamine synthetase: RGR602_PB00121.

## Reaction sequence 88 (genes listed for only part of it)
1) 1,6-Anhydro-N-acetyl-beta-muramate <=> N-Acetylmuramic acid 6-phosphate. ATP + 1,6-Anhydro-N-acetyl-beta-muramate + H2O <=> ADP + N-Acetylmuramic acid 6-phosphate (R12755, EC 2.7.1.170). Catalysed by anhydro-N-acetylmuramic acid kinase: anmK (RGR602_CH02060).
2) N-Acetylmuramic acid 6-phosphate <=> N-Acetylmuramate. Reaction R11785. No gene is listed for this step.
3) N-Acetylmuramate <=> N-Acetylmuramic acid alpha-1-phosphate. N-Acetylmuramate + ATP <=> N-Acetylmuramic acid alpha-1-phosphate + ADP (R11024, EC 2.7.1.221). Catalysed by N-acetylmuramate 1-kinase: RGR602_CH00030.
4) N-Acetylmuramic acid alpha-1-phosphate <=> UDP-N-acetylmuramate. N-Acetylmuramic acid alpha-1-phosphate + UTP <=> UDP-N-acetylmuramate + Diphosphate (R11025, EC 2.7.7.99). Catalysed by N-acetyl-alpha-D-muramate 1-phosphate uridylyltransferase: RGR602_CH00029.

## Reaction sequence 89 (genes listed for only part of it)
1) Dimethylallyl diphosphate + Isopentenyl diphosphate <=> Geranyl diphosphate. Dimethylallyl diphosphate + Isopentenyl diphosphate <=> Diphosphate + Geranyl diphosphate (R01658, EC 2.5.1.1). Catalysed by farnesyl diphosphate synthase: RGR602_CH03950, RGR602_PB00451.
2) Geranyl diphosphate + Isopentenyl diphosphate <=> trans,trans-Farnesyl diphosphate. Geranyl diphosphate + Isopentenyl diphosphate <=> Diphosphate + trans,trans-Farnesyl diphosphate (R02003, EC 2.5.1.10). Catalysed by farnesyl diphosphate synthase: RGR602_CH03950, RGR602_PB00451.
3) trans,trans-Farnesyl diphosphate + Isopentenyl diphosphate <=> Geranylgeranyl diphosphate. Reaction R02061. No gene is listed for this step.

## Reaction sequence 90 (genes listed for only part of it)
1) Putrescine <=> N-Acetylputrescine. Reaction R01156. No gene is listed for this step.
2) N-Acetylputrescine <=> N4-Acetylaminobutanal. N-Acetylputrescine + H2O + Oxygen <=> N4-Acetylaminobutanal + Ammonia + Hydrogen peroxide (R04025, EC 1.4.3.4). Catalysed by monoamine oxidase: RGR602_PC00706.
3) N4-Acetylaminobutanal <=> 4-Acetamidobutanoate. N4-Acetylaminobutanal + NAD+ + H2O <=> 4-Acetamidobutanoate + NADH + H+ (R05050, EC 1.2.1.3). Catalysed by aldehyde dehydrogenase (NAD+): RGR602_CH00669.
4) 4-Acetamidobutanoate <=> 4-Aminobutanoate. Reaction R01987. No gene is listed for this step.

## Reaction sequence 91 (genes listed for only part of it)
1) D-Galactose <=> alpha-D-Galactose (R10619, EC 5.1.3.3). Catalysed by aldose 1-epimerase: galM (RGR602_CH03927), RGR602_PC00251.
2) alpha-D-Galactose <=> alpha-D-Galactose 1-phosphate. Reaction R01092. No gene is listed for this step.
3) alpha-D-Galactose 1-phosphate + UDP-glucose <=> UDP-alpha-D-galactose + D-Glucose 1-phosphate. Reaction R00955. No gene is listed for this step.
4) UDP-alpha-D-galactose <=> UDP-glucose. UDP-glucose <=> UDP-alpha-D-galactose (R00291, EC 5.1.3.2). Catalysed by UDP-glucose 4-epimerase: exoB-1 (RGR602_CH00611), exoB-3 (RGR602_CH03980), RGR602_PC01903.

## Reaction sequence 92
1) Starch <=> D-Glucose 1-phosphate. Starch + Orthophosphate <=> Amylose + D-Glucose 1-phosphate (R02111, EC 2.4.1.1). Catalysed by glycogen phosphorylase: glgP (RGR602_CH03496); glycogen debranching enzyme: glgX-1 (RGR602_CH03501).
2) D-Glucose 1-phosphate <=> D-Glucose 6-phosphate (R08639, EC 5.4.2.2). Catalysed by phosphoglucomutase: pgm.

## Further reactions
- 3-Hydroxypropionyl-CoA <=> Propenoyl-CoA. 3-Hydroxypropionyl-CoA <=> Propenoyl-CoA + H2O (R03045, EC 4.2.1.17). Catalysed by enoyl-CoA hydratase: fadB; 3-hydroxyacyl-CoA dehydrogenase / enoyl-CoA hydratase / 3-hydroxybutyryl-CoA epimerase: fadJ.
- Catechol <=> 2-Hydroxymuconate semialdehyde. Catechol + Oxygen <=> 2-Hydroxymuconate semialdehyde (R00816, EC 1.13.11.2). Catalysed by catechol 2,3-dioxygenase: RGR602_CH01156.
- 2-Hydroxymuconate <=> gamma-Oxalocrotonate (R03966, EC 5.3.2.6). Catalysed by 4-oxalocrotonate tautomerase: RGR602_CH01954, RGR602_PC01900.
- 4-Methylcatechol <=> 2-Hydroxy-5-methyl-cis,cis-muconic semialdehyde. 4-Methylcatechol + Oxygen <=> 2-Hydroxy-5-methyl-cis,cis-muconic semialdehyde (R05295, EC 1.13.11.2). Catalysed by catechol 2,3-dioxygenase: RGR602_CH01156.
- 2-Hydroxy-5-methyl-cis,cis-muconate <=> 2-Oxo-5-methyl-cis-muconate (R05389, EC 5.3.2.6). Catalysed by 4-oxalocrotonate tautomerase: RGR602_CH01954, RGR602_PC01900.
- Pyruvate <=> Oxaloacetate. ATP + Pyruvate + HCO3- <=> ADP + Orthophosphate + Oxaloacetate (R00344, EC 6.4.1.1). Catalysed by pyruvate carboxylase: pyc (RGR602_CH03959).
- Acetoacetyl-CoA <=> (R)-3-Hydroxybutanoyl-CoA. (R)-3-Hydroxybutanoyl-CoA + NADP+ <=> Acetoacetyl-CoA + NADPH + H+ (R01977, EC 1.1.1.36). Catalysed by acetoacetyl-CoA reductase: phbB (RGR602_CH03943).
- (2S)-Ethylmalonyl-CoA <=> (2R)-Ethylmalonyl-CoA (R09979, EC 5.1.99.1). Catalysed by methylmalonyl-CoA/ethylmalonyl-CoA epimerase: RGR602_CH01482.
- 2-Oxoglutarate <=> L-Glutamate. L-Glutamate + NADP+ + H2O <=> 2-Oxoglutarate + Ammonia + NADPH + H+ (R00248, EC 1.4.1.13, 1.4.1.3). Catalysed by glutamate dehydrogenase (NAD(P)+): RGR602_PB00366; glutamate synthase (NADPH) large chain: gltB (RGR602_CH03464); glutamate synthase (NADPH) small chain: gltD (RGR602_CH03462).
- 5'-Methylthioadenosine <=> 5-Methylthio-D-ribose. 5'-Methylthioadenosine + H2O <=> Adenine + 5-Methylthio-D-ribose (R01401, EC 3.2.2.9). Catalysed by adenosylhomocysteine nucleosidase: RGR602_CH00315.
- 5'-Methylthioadenosine <=> S-Methyl-5-thio-D-ribose 1-phosphate. 5'-Methylthioadenosine + Orthophosphate <=> Adenine + S-Methyl-5-thio-D-ribose 1-phosphate (R01402, EC 2.4.2.28). Catalysed by purine-nucleoside/S-methyl-5'-thioadenosine phosphorylase / adenosine deaminase: RGR602_CH02650.
- Geranylgeranyl diphosphate <=> Prephytoene diphosphate. 2 Geranylgeranyl diphosphate <=> Diphosphate + Prephytoene diphosphate (R02065, EC 2.5.1.32). Catalysed by 15-cis-phytoene synthase: RGR602_CH01706.
- Prephytoene diphosphate <=> 15-cis-Phytoene. Prephytoene diphosphate <=> Diphosphate + 15-cis-Phytoene (R04218, EC 2.5.1.32). Catalysed by 15-cis-phytoene synthase: RGR602_CH01706.
- Phosphoenolpyruvate <=> Pyruvate. ATP + Pyruvate <=> ADP + Phosphoenolpyruvate (R00200, EC 2.7.1.40). Catalysed by pyruvate kinase: RGR602_CH03438.
- (5S,6S)-6-Amino-5-hydroxycyclohexa-1,3-diene-1-carboxylate <=> (1R,6S)-6-Amino-5-oxocyclohex-2-ene-1-carboxylate (R09707, EC 5.3.3.17). Catalysed by trans-2,3-dihydro-3-hydroxyanthranilate isomerase: RGR602_CH02401, RGR602_CH03404.
- 5-Oxopentanoate <=> Glutarate. 5-Oxopentanoate + NAD+ + H2O <=> Glutarate + NADH + H+ (R02401, EC 1.2.1.20). Catalysed by succinate-semialdehyde dehydrogenase / glutarate-semialdehyde dehydrogenase: gabD-1, gabD-2, RGR602_CH00661, RGR602_PA00050, gabD-3, gabD-4.
- Glutarate <=> Glutaryl-CoA. Glutarate + Succinyl-CoA <=> Glutaryl-CoA + Succinate (R13035, EC 2.8.3.-). Catalysed by glutaryl-CoA transferase: RGR602_CH02528.
- Glutaryl-CoA <=> Crotonoyl-CoA. Glutaryl-CoA + Electron-transferring flavoprotein <=> Crotonoyl-CoA + Reduced electron-transferring flavoprotein + CO2 (R02488, EC 1.3.8.6). Catalysed by glutaryl-CoA dehydrogenase: gcdH (RGR602_PC01014).
- D-Lysine <=> 6-Amino-2-oxohexanoate (R13034). Catalysed by D-lysine oxidase: RGR602_CH00798.
- L-Pipecolate <=> (S)-2,3,4,5-Tetrahydropyridine-2-carboxylate. (S)-2,3,4,5-Tetrahydropyridine-2-carboxylate <=> L-Pipecolate (R08414). Catalysed by L-pipecolate oxidase: RGR602_CH03908.
- L-2-Aminoadipate 6-semialdehyde <=> L-2-Aminoadipate (R13037). Catalysed by L-aminoadipate-semialdehyde dehydrogenase: RGR602_CH03907, RGR602_PC00453.
- 2-Oxoadipate <=> (R)-2-Hydroxyglutarate. 2-Oxoadipate + Oxygen <=> (R)-2-Hydroxyglutarate + CO2 (R13011, EC 1.13.11.93). Catalysed by 2-oxoadipate dioxygenase/decarboxylase: RGR602_PC00454.
- (R)-2-Hydroxyglutarate <=> 2-Oxoglutarate (R13036, EC 1.1.-.-). Catalysed by (R)-2-hydroxyglutarate dehydrogenase: RGR602_PC00451.
- Hydroxypyruvate <=> D-Glycerate. D-Glycerate + NAD+ <=> Hydroxypyruvate + NADH + H+ (R01388, EC 1.1.1.26, 1.1.1.81). Catalysed by glyoxylate reductase: gyaR-1 (RGR602_CH00115); glyoxylate/hydroxypyruvate reductase: ghrA-1 (RGR602_CH00200), ghrA-2 (RGR602_CH00652).
- D-Glycerate <=> 2-Phospho-D-glycerate. D-Glycerate + ATP <=> 2-Phospho-D-glycerate + ADP (R08572, EC 2.7.1.165). Catalysed by glycerate 2-kinase: glxK (RGR602_PC00085); glycerate 2-kinase: ttuD (RGR602_PC01278).
- D-Ribulose 1,5-bisphosphate <=> 2-Phosphoglycolate + 3-Phospho-D-glycerate. D-Ribulose 1,5-bisphosphate + Oxygen <=> 3-Phospho-D-glycerate + 2-Phosphoglycolate (R03140, EC 4.1.1.39). Catalysed by ribulose-bisphosphate carboxylase large chain: cbbL; ribulose-bisphosphate carboxylase small chain: cbbS.
- 2-Phosphoglycolate <=> Glycolate. 2-Phosphoglycolate + H2O <=> Glycolate + Orthophosphate (R01334, EC 3.1.3.18). Catalysed by phosphoglycolate phosphatase: RGR602_CH00902, RGR602_CH02038, gph (RGR602_CH02153).
- Glycolate + Oxygen <=> Glyoxylate + Hydrogen peroxide (R00475, EC 1.1.3.15). Catalysed by glycolate dehydrogenase FAD-linked subunit: glcD (RGR602_CH00864); glycolate dehydrogenase FAD-binding subunit: glcE (RGR602_CH00865); glycolate dehydrogenase iron-sulfur subunit: glcF (RGR602_CH00866).
- Hydroxypyruvate <=> D-Glycerate. D-Glycerate + NADP+ <=> Hydroxypyruvate + NADPH + H+ (R01392, EC 1.1.1.79, 1.1.1.81). Catalysed by glyoxylate/hydroxypyruvate reductase: ghrA-1, ghrA-2.
- Demethylmenaquinol <=> Menaquinol. Demethylmenaquinol + S-Adenosyl-L-methionine <=> Menaquinol + S-Adenosyl-L-homocysteine (R09736, EC 2.1.1.163). Catalysed by demethylmenaquinone methyltransferase / 2-methoxy-6-polyprenyl-1,4-benzoquinol methylase: ubiE.
- 2-Polyprenyl-6-methoxyphenol <=> 2-Methoxy-6-all-trans-polyprenyl-1,4-benzoquinol. 2-Polyprenyl-6-methoxyphenol + Oxygen <=> 2-Methoxy-6-all-trans-polyprenyl-1,4-benzoquinol + H2O (R12658, EC 1.14.13.-). Catalysed by 2-octaprenyl-6-methoxyphenol hydroxylase: RGR602_CH01854, RGR602_CH03894.
- Xylitol <=> D-Xylulose. Xylitol + NAD+ <=> D-Xylulose + NADH + H+ (R01896, EC 1.1.1.9). Catalysed by D-xylulose reductase: RGR602_PC01011, RGR602_PC01881.
- D-Xylulose <=> D-Xylulose 5-phosphate. ATP + D-Xylulose <=> ADP + D-Xylulose 5-phosphate (R01639, EC 2.7.1.17). Catalysed by xylulokinase: xylB (RGR602_CH03563).
- trans-Cinnamate <=> cis-3-(3-Carboxyethenyl)-3,5-cyclohexadiene-1,2-diol. trans-Cinnamate + Oxygen + NADH + H+ <=> cis-3-(3-Carboxyethenyl)-3,5-cyclohexadiene-1,2-diol + NAD+ (R06783, EC 1.14.12.19). Catalysed by 3-phenylpropionate/trans-cinnamate dioxygenase ferredoxin reductase component: RGR602_CH01271, RGR602_PC02300.
- 4-Methylbenzyl alcohol <=> p-Tolualdehyde. 4-Methylbenzyl alcohol + NAD+ <=> p-Tolualdehyde + NADH + H+ (R05282, EC 1.1.1.90). Catalysed by aryl-alcohol dehydrogenase: RGR602_PA00054, RGR602_PA00116, RGR602_PA00121, RGR602_PC00776.
- 2-Methylbenzyl alcohol <=> 2-Methylbenzaldehyde. 2-Methylbenzyl alcohol + NAD+ <=> 2-Methylbenzaldehyde + NADH + H+ (R05348, EC 1.1.1.90). Catalysed by aryl-alcohol dehydrogenase: RGR602_PA00054, RGR602_PA00116, RGR602_PA00121, RGR602_PC00776.
- 3-Methylbenzyl alcohol <=> 3-Methylbenzaldehyde. 3-Methylbenzyl alcohol + NAD+ <=> 3-Methylbenzaldehyde + NADH + H+ (R05347, EC 1.1.1.90). Catalysed by aryl-alcohol dehydrogenase: RGR602_PA00054, RGR602_PA00116, RGR602_PA00121, RGR602_PC00776.
- 5-Carboxy-2-pentenoyl-CoA <=> (3S)-3-Hydroxyadipyl-CoA. 5-Carboxy-2-pentenoyl-CoA + H2O <=> (3S)-3-Hydroxyadipyl-CoA (R06942, EC 4.2.1.17). Catalysed by enoyl-CoA hydratase: fadB; 3-hydroxyacyl-CoA dehydrogenase / enoyl-CoA hydratase / 3-hydroxybutyryl-CoA epimerase: fadJ.
- (3S)-3-Hydroxyadipyl-CoA <=> 3-Oxoadipyl-CoA. (3S)-3-Hydroxyadipyl-CoA + NAD+ <=> 3-Oxoadipyl-CoA + NADH + H+ (R06941, EC 1.1.1.157, 1.1.1.35). Catalysed by 3-hydroxybutyryl-CoA dehydrogenase: hbdA (RGR602_CH03715); 3-hydroxyacyl-CoA dehydrogenase / enoyl-CoA hydratase / 3-hydroxybutyryl-CoA epimerase: fadJ.
- Coproporphyrin III <=> Fe-coproporphyrin III. Fe-coproporphyrin III + 2 H+ <=> Coproporphyrin III + Fe2+ (R11329, EC 4.99.1.9). Catalysed by protoporphyrin/coproporphyrin ferrochelatase: hemH.
- L-Formylkynurenine <=> L-Kynurenine. L-Formylkynurenine + H2O <=> Formate + L-Kynurenine (R01959, EC 3.5.1.9). Catalysed by arylformamidase: RGR602_PC00443.
- L-Galactose <=> L-Galactono-1,4-lactone. L-Galactose + NAD+ <=> L-Galactono-1,4-lactone + NADH + H+ (R07675, EC 1.1.1.122). Catalysed by D-threo-aldose 1-dehydrogenase: RGR602_CH00515, RGR602_PA00081, RGR602_PA00085.
- Oxaloacetate <=> L-Aspartate. L-Aspartate + 2-Oxoglutarate <=> Oxaloacetate + L-Glutamate (R00355, EC 2.6.1.1). Catalysed by aspartate aminotransferase: aatA-1, aatB, aatA-2.
- CO2 <=> Formylmethanofuran. Formylmethanofuran + 2 Oxidized ferredoxin + H2O <=> Methanofuran + 2 Reduced ferredoxin + CO2 + 2 H+ (R03015, EC 1.2.7.12). Catalysed by formylmethanofuran dehydrogenase subunit A: fwdA (RGR602_PC01562); formylmethanofuran dehydrogenase subunit B: RGR602_PC01563; formylmethanofuran dehydrogenase subunit C: fwdC (RGR602_PC01560).
- Formylmethanofuran <=> 5-Formyl-5,6,7,8-tetrahydromethanopterin. Formylmethanofuran + 5,6,7,8-Tetrahydromethanopterin <=> Methanofuran + 5-Formyl-5,6,7,8-tetrahydromethanopterin (R03390, EC 2.3.1.101). Catalysed by formylmethanofuran--tetrahydromethanopterin N-formyltransferase: ffsA (RGR602_PC01561).
- 5-Formyl-5,6,7,8-tetrahydromethanopterin <=> 5,10-Methenyltetrahydromethanopterin. 5,10-Methenyltetrahydromethanopterin + H2O <=> 5-Formyl-5,6,7,8-tetrahydromethanopterin + H+ (R03464, EC 3.5.4.27). Catalysed by methenyltetrahydromethanopterin cyclohydrolase: mch (RGR602_PC01568).
- Glycine <=> 5-Aminolevulinate. Succinyl-CoA + Glycine <=> 5-Aminolevulinate + CoA + CO2 (R00830, EC 2.3.1.37). Catalysed by 5-aminolevulinate synthase: hemA-1 (RGR602_CH03766), hemA-2 (RGR602_PC02074).
- Sirohydrochlorin <=> Siroheme. Siroheme + 2 H+ <=> Fe2+ + Sirohydrochlorin (R02864, EC 4.99.1.4). Catalysed by uroporphyrin-III C-methyltransferase / precorrin-2 dehydrogenase / sirohydrochlorin ferrochelatase: cysG-1, cysG-2.
- N-Acetyl-L-citrulline <=> L-Citrulline. N-Acetyl-L-citrulline + H2O <=> Acetate + L-Citrulline (R09107, EC 3.5.1.16). Catalysed by acetylornithine deacetylase: argE.
- Anthraniloyl-CoA <=> 2-Methylquinolin-4-ol. Anthraniloyl-CoA + 2 Malonyl-CoA <=> 2-Methylquinolin-4-ol + 3 CO2 + 3 CoA (R12049, EC 2.3.1.-). Catalysed by acyl carrier protein: acpP (RGR602_CH01339).
- Indoleglycerol phosphate <=> Indole. Indoleglycerol phosphate <=> Indole + D-Glyceraldehyde 3-phosphate (R02340, EC 4.2.1.20). Catalysed by tryptophan synthase alpha chain: trpA; tryptophan synthase beta chain: trpB.
- Nitrogen <=> Ammonia. 16 ATP + Nitrogen + 8 Reduced ferredoxin + 8 H+ + 16 H2O <=> 16 Orthophosphate + 16 ADP + 8 Oxidized ferredoxin + 2 Ammonia + Hydrogen (R05185, EC 1.18.6.1). Catalysed by nitrogenase molybdenum-iron protein alpha chain: nifD (RGR602_PB00284); nitrogenase iron protein NifH: nifH (RGR602_PB00283); nitrogenase molybdenum-iron protein beta chain: nifK (RGR602_PB00285).
- Acetate <=> Acetyl phosphate. ATP + Acetate <=> ADP + Acetyl phosphate (R00315, EC 2.7.2.1). Catalysed by acetate kinase: ackA-1 (RGR602_CH01624), ackA-2 (RGR602_CH03105).
- Acetate <=> Acetyl-CoA. ATP + Acetate + CoA <=> AMP + Diphosphate + Acetyl-CoA (R00235, EC 6.2.1.1). Catalysed by acetyl-CoA synthetase: acsA-1 (RGR602_CH00670), RGR602_CH03693, acsA-2 (RGR602_CH04037).
- L-Gulonate <=> L-Gulono-1,4-lactone. L-Gulono-1,4-lactone + H2O <=> L-Gulonate (R02933, EC 3.1.1.17). Catalysed by gluconolactonase: RGR602_CH03614, RGR602_PC00533, RGR602_PC00688.
- 5,10-Methylenetetrahydrofolate <=> 5-Methyltetrahydrofolate. 5-Methyltetrahydrofolate + NAD+ <=> 5,10-Methylenetetrahydrofolate + NADH + H+ (R07168, EC 1.5.1.54). Catalysed by methylenetetrahydrofolate reductase (NADH): metF (RGR602_CH02520).
- 5-Aminopentanal <=> 5-Aminopentanoate. 5-Aminopentanal + NAD+ + H2O <=> 5-Aminopentanoate + NADH + H+ (R12215, EC 1.2.1.19). Catalysed by aminobutyraldehyde dehydrogenase: prr (RGR602_CH03580).
- Thiamine <=> Thiamin diphosphate. ATP + Thiamine <=> AMP + Thiamin diphosphate (R00619, EC 2.7.6.2). Catalysed by thiamine pyrophosphokinase: RGR602_CH03931.
- 2-trans,6-trans-Farnesal <=> Farnesoic acid. 2-trans,6-trans-Farnesal + NAD+ + H2O <=> Farnesoic acid + NADH + H+ (R08146, EC 1.2.1.3). Catalysed by aldehyde dehydrogenase (NAD+): RGR602_CH00669.
- Nicotinate <=> 6-Hydroxynicotinate. Nicotinate + H2O + 2 Ferricytochrome <=> 6-Hydroxynicotinate + 2 Ferrocytochrome + 2 H+ (R09473, EC 1.17.2.1). Catalysed by nicotinate dehydrogenase subunit A: RGR602_PC02380; nicotinate dehydrogenase subunit B: RGR602_PC02379.
- Maleic acid <=> Fumarate (R01087, EC 5.2.1.1). Catalysed by maleate isomerase: eutA (RGR602_PC02178).
- L-Threonine <=> 2-Oxobutanoate. L-Threonine <=> 2-Oxobutanoate + Ammonia (R00996, EC 4.3.1.19). Catalysed by threonine dehydratase: RGR602_CH00350, ilvA, RGR602_CH03433, RGR602_PC01668, eutB.
- (Gal)1 (GlcNAc)2 (S)1 <=> (Gal)1 (GlcNAc)1 (S)1. G13074 + H2O <=> G01391 + N-Acetyl-D-glucosamine (R07809, EC 3.2.1.52). Catalysed by hexosaminidase: RGR602_PC01718.
- (Gal)1 (GlcNAc)2 (S)2 <=> (Gal)1 (GlcNAc)1 (S)1. G13073 + H2O <=> G01391 + N-Acetyl-D-glucosamine 6-sulfate (R07810, EC 3.2.1.52). Catalysed by hexosaminidase: RGR602_PC01718.
- S-Adenosyl-L-homocysteine <=> S-Ribosyl-L-homocysteine. S-Adenosyl-L-homocysteine + H2O <=> S-Ribosyl-L-homocysteine + Adenine (R00194, EC 3.2.2.9). Catalysed by adenosylhomocysteine nucleosidase: RGR602_CH00315.
- 7,8-Dihydroneopterin 3'-triphosphate <=> 6-Pyruvoyltetrahydropterin. 7,8-Dihydroneopterin 3'-triphosphate <=> 6-Pyruvoyltetrahydropterin + Triphosphate (R04286, EC 4.2.3.12). Catalysed by 6-pyruvoyltetrahydropterin/6-carboxytetrahydropterin synthase: queD.
- Ammonia <=> L-Glutamine. ATP + L-Glutamate + Ammonia <=> ADP + Orthophosphate + L-Glutamine (R00253, EC 6.3.1.2). Catalysed by glutamine synthetase: glnII (RGR602_CH00205), RGR602_CH00764, RGR602_CH01240, glnA (RGR602_CH01894), RGR602_CH02538, glnT (RGR602_PC01860).
- Very-long-chain acyl-CoA <=> Very-long-chain alpha-carboxyacyl-CoA. ATP + Very-long-chain acyl-CoA + HCO3- <=> ADP + Orthophosphate + Very-long-chain alpha-carboxyacyl-CoA (R13256, EC 6.4.1.-). Catalysed by acetyl-CoA/propionyl-CoA/long-chain acyl-CoA carboxylase, biotin carboxylase, biotin carboxyl carrier protein: RGR602_PC01134.
- (2R)-3-Sulfolactate <=> 3-Sulfopyruvate. (2R)-3-Sulfolactate + NAD+ <=> 3-Sulfopyruvate + NADH + H+ (R07136, EC 1.1.1.37). Catalysed by malate dehydrogenase: mdh.
- Propanoyl-CoA <=> Propenoyl-CoA. Electron-transferring flavoprotein + Propanoyl-CoA <=> Reduced electron-transferring flavoprotein + Propenoyl-CoA (R04432, EC 1.3.8.1). Catalysed by butyryl-CoA dehydrogenase: RGR602_PC01282.
- 3-Oxopropanoate <=> Acetyl-CoA. 3-Oxopropanoate + CoA + NAD+ <=> Acetyl-CoA + CO2 + NADH + H+ (R00705, EC 1.2.1.18, 1.2.1.27). Catalysed by malonate-semialdehyde dehydrogenase (acetylating) / methylmalonate-semialdehyde dehydrogenase: iolA (RGR602_CH00789).
- 3-Oxopropanoate <=> Acetyl-CoA. 3-Oxopropanoate + CoA + NADP+ <=> Acetyl-CoA + CO2 + NADPH + H+ (R00706, EC 1.2.1.18). Catalysed by malonate-semialdehyde dehydrogenase (acetylating) / methylmalonate-semialdehyde dehydrogenase: iolA.
- 3-Dehydrosphinganine <=> Sphinganine. Sphinganine + NADP+ <=> 3-Dehydrosphinganine + NADPH + H+ (R02978, EC 1.1.1.102). Catalysed by 3-dehydrosphinganine reductase: RGR602_CH03062.
- Reduced FMN <=> FMN. Reduced FMN + NAD+ <=> FMN + NADH + H+ (R05705, EC 1.5.1.36). Catalysed by flavin-dependent trigonelline monooxygenase, reductase component: RGR602_PC01855.
- 2-Hydroxycyclohexane-1-carbonyl-CoA <=> 2-Oxocyclohexane-1-carbonyl-CoA. 2-Hydroxycyclohexane-1-carbonyl-CoA + NAD+ <=> 2-Oxocyclohexane-1-carbonyl-CoA + NADH + H+ (R05582, EC 1.1.1.-). Catalysed by 2-hydroxycyclohexanecarboxyl-CoA dehydrogenase: fabG-2 (RGR602_PA00046).
- L-Ribulose 5-phosphate <=> D-Xylulose 5-phosphate (R05850, EC 5.1.3.4). Catalysed by L-ribulose-5-phosphate 4-epimerase: araD (RGR602_PA00101).
- D-Galacturonate <=> D-Tagaturonate (R01983, EC 5.3.1.12). Catalysed by glucuronate isomerase: uxaC.
- Acetoacetate <=> (R)-3-Hydroxybutanoate. (R)-3-Hydroxybutanoate + NAD+ <=> Acetoacetate + NADH + H+ (R01361, EC 1.1.1.30). Catalysed by 3-hydroxybutyrate dehydrogenase: bdhA (RGR602_CH02754).
- 1-Dephospho-KDO2-lipid A <=> 1-PEtN-KDO2-lipid A. Phosphatidylethanolamine + 1-Dephospho-KDO2-lipid A <=> Diacylglycerol + 1-PEtN-KDO2-lipid A (R12202, EC 2.7.8.43). Catalysed by lipid A ethanolaminephosphotransferase: RGR602_PC01873.

This pathway is Metabolic pathways - Rhizobium gallicum bv. gallicum.
KEGG pathway rga01100
